Pathway: Metabolic pathways - Tyto alba (Barn owl) (part 12 of 13)
KEGG pathway tala01100
Organism: Tyto alba (Barn owl) (Eukaryotes > Animals > Birds > Strigiformes)
Projected from a reference pathway through KEGG orthologs, so not all of it need apply to this organism.

Further reactions:
  N-Trimethyl-2-aminoethylphosphonate <=> CMP-N-trimethyl-2-aminoethylphosphonate. CTP + N-Trimethyl-2-aminoethylphosphonate <=> Diphosphate + CMP-N-trimethyl-2-aminoethylphosphonate (R02590, EC 2.7.7.15). Catalysed by choline-phosphate cytidylyltransferase: PCYT1A, PCYT1B.
  CMP-N-trimethyl-2-aminoethylphosphonate <=> Diacylglyceryl-N-trimethyl-2-aminoethylphosphonate. CMP-N-trimethyl-2-aminoethylphosphonate + 1,2-Diacyl-sn-glycerol <=> CMP + Diacylglyceryl-N-trimethyl-2-aminoethylphosphonate (R04922, EC 2.7.8.2). Catalysed by diacylglycerol cholinephosphotransferase: CHPT1; choline/ethanolamine phosphotransferase: CEPT1.
  beta-D-Fructose 2,6-bisphosphate <=> beta-D-Fructose 6-phosphate. beta-D-Fructose 2,6-bisphosphate + H2O <=> beta-D-Fructose 6-phosphate + Orthophosphate (R02731, EC 3.1.3.46). Catalysed by 6-phosphofructo-2-kinase / fructose-2,6-biphosphatase 3: PFKFB3 (104364531); fructose-2,6-bisphosphatase: TIGAR (104365144).
  beta-D-Fructose 6-phosphate <=> alpha-D-Glucose 6-phosphate. alpha-D-Glucose 6-phosphate <=> beta-D-Fructose 6-phosphate (R02740, EC 5.3.1.9). Catalysed by glucose-6-phosphate isomerase: GPI.
  2-Deoxy-D-ribose 1-phosphate <=> 2-Deoxy-D-ribose 5-phosphate (R02749, EC 5.4.2.7). Catalysed by phosphoglucomutase / phosphopentomutase: PGM2.
  2-Deoxy-D-ribose 5-phosphate <=> D-Glyceraldehyde 3-phosphate. 2-Deoxy-D-ribose 5-phosphate <=> D-Glyceraldehyde 3-phosphate + Acetaldehyde (R01066, EC 4.1.2.4). Catalysed by deoxyribose-phosphate aldolase: DERA (104362161).
  2-Deoxy-D-ribose 5-phosphate <=> Deoxyribose. 2-Deoxy-D-ribose 5-phosphate + ADP <=> Deoxyribose + ATP (R02750, EC 2.7.1.15). Catalysed by ribokinase: RBKS.
  3-Oxoacyl-[acyl-carrier protein] <=> (3R)-3-Hydroxyacyl-[acyl-carrier protein]. (3R)-3-Hydroxyacyl-[acyl-carrier protein] + NADP+ <=> 3-Oxoacyl-[acyl-carrier protein] + NADPH + H+ (R02767, EC 1.1.1.-). Catalysed by carbonyl reductase 4 / 3-oxoacyl-[acyl-carrier protein] reductase beta subunit: CBR4.
  (3R)-3-Hydroxyacyl-[acyl-carrier protein] <=> trans-2,3-Dehydroacyl-[acyl-carrier protein]. (3R)-3-Hydroxyacyl-[acyl-carrier protein] <=> trans-2,3-Dehydroacyl-[acyl-carrier protein] + H2O (R10208, EC 4.2.1.-). Catalysed by 3-hydroxyacyl-thioester dehydratase, animal type: HTD2.
  P1,P4-Bis(5'-xanthosyl) tetraphosphate <=> XTP. P1,P4-Bis(5'-xanthosyl) tetraphosphate + H2O <=> XTP + Xanthosine 5'-phosphate (R02805, EC 3.6.1.17). Catalysed by bis(5'-nucleosidyl)-tetraphosphatase: NUDT2.
  XTP <=> Xanthosine 5'-phosphate. XTP + H2O <=> Xanthosine 5'-phosphate + Diphosphate (R02720, EC 3.6.1.66). Catalysed by XTP/dITP diphosphohydrolase: ITPA.
  5-Hydroxyindoleacetaldehyde <=> Serotonin. Serotonin + H2O + Oxygen <=> 5-Hydroxyindoleacetaldehyde + Ammonia + Hydrogen peroxide (R02908, EC 1.4.3.4). Catalysed by monoamine oxidase: 104364021, 104364022.
  Pantetheine <=> Pantetheine 4'-phosphate. ATP + Pantetheine <=> ADP + Pantetheine 4'-phosphate (R02971, EC 2.7.1.33). Catalysed by type II pantothenate kinase: PANK3, PANK2, PANK1.
  Pantetheine <=> Pantothenate. Pantetheine + H2O <=> Pantothenate + Cysteamine (R02973, EC 3.5.1.92). Catalysed by pantetheine hydrolase: 104357197, 104357198, 104357199.
  Leukotriene B4 <=> Leukotriene A4. Leukotriene A4 + H2O <=> Leukotriene B4 (R03057, EC 3.3.2.6). Catalysed by leukotriene-A4 hydrolase: LTA4H (104368342).
  Leukotriene A4 <=> 5(S)-HPETE. 5(S)-HPETE <=> Leukotriene A4 + H2O (R03058, EC 1.13.11.34). Catalysed by arachidonate 5-lipoxygenase: ALOX5 (104365651).
  5(S)-HPETE <=> Arachidonate. Arachidonate + Oxygen <=> 5(S)-HPETE (R01595, EC 1.13.11.34). Catalysed by arachidonate 5-lipoxygenase: ALOX5.
  5(S)-HPETE <=> 5(S)-HETE. 2 Glutathione + 5(S)-HPETE <=> Glutathione disulfide + 5(S)-HETE + H2O (R07034, EC 1.11.1.12). Catalysed by phospholipid-hydroperoxide glutathione peroxidase: GPX4.
  Leukotriene C4 <=> Leukotriene A4. Leukotriene A4 + Glutathione <=> Leukotriene C4 (R03059, EC 4.4.1.20). Catalysed by leukotriene-C4 synthase: 104357001, 104357925.
  3-Mercaptolactate <=> Mercaptopyruvate. 3-Mercaptolactate + NAD+ <=> Mercaptopyruvate + NADH + H+ (R03104, EC 1.1.1.27). Catalysed by L-lactate dehydrogenase: LDHA, LDHB.
  N-Formyl-L-aspartate <=> L-Aspartate. N-Formyl-L-aspartate + H2O <=> Formate + L-Aspartate (R00526, EC 3.5.1.15). Catalysed by aspartoacylase: ASPA.
  4-Trimethylammoniobutanal <=> 4-Trimethylammoniobutanoate. 4-Trimethylammoniobutanal + NAD+ + H2O <=> 4-Trimethylammoniobutanoate + NADH + H+ (R03283, EC 1.2.1.3, 1.2.1.47). Catalysed by aldehyde dehydrogenase (NAD+): 104367462, 104367463, ALDH2, ALDH16A1; aldehyde dehydrogenase family 9 member A1: ALDH9A1; aldehyde dehydrogenase family 7 member A1: ALDH7A1.
  4-Trimethylammoniobutanoate <=> Carnitine. 4-Trimethylammoniobutanoate + 2-Oxoglutarate + Oxygen <=> Carnitine + Succinate + CO2 (R02397, EC 1.14.11.1). Catalysed by gamma-butyrobetaine dioxygenase: BBOX1 (104364282).
  Pseudouridine <=> Pseudouridine 5'-phosphate. ATP + Pseudouridine <=> ADP + Pseudouridine 5'-phosphate (R03315, EC 2.7.1.83). Catalysed by pseudouridylate synthase / pseudouridine kinase: 104365792.
  D-myo-Inositol 1,3-bisphosphate <=> Inositol 1-phosphate. D-myo-Inositol 1,3-bisphosphate + H2O <=> Inositol 1-phosphate + Orthophosphate (R03330, EC 3.1.3.64). Catalysed by myotubularin: MTM1.
  Protein lysine <=> Procollagen 5-hydroxy-L-lysine. Protein lysine + 2-Oxoglutarate + Oxygen <=> Procollagen 5-hydroxy-L-lysine + Succinate + CO2 (R03376, EC 1.14.11.4). Catalysed by procollagen-lysine,2-oxoglutarate 5-dioxygenase 1: PLOD1 (104367575); procollagen-lysine,2-oxoglutarate 5-dioxygenase 2: PLOD2 (104360368).
  Procollagen 5-hydroxy-L-lysine <=> 5-(D-Galactosyloxy)-L-lysine-procollagen. UDP-alpha-D-galactose + Procollagen 5-hydroxy-L-lysine <=> UDP + 5-(D-Galactosyloxy)-L-lysine-procollagen (R03380, EC 2.4.1.50). Catalysed by collagen beta-1,O-galactosyltransferase: COLGALT2 (116962144), COLGALT1 (116963067).
  L-Hydroxylysine <=> 5-Phosphooxy-L-lysine. GTP + L-Hydroxylysine <=> GDP + 5-Phosphooxy-L-lysine (R03378, EC 2.7.1.81). Catalysed by hydroxylysine kinase: HYKK (104355529).
  5-Phosphooxy-L-lysine <=> L-2-Aminoadipate 6-semialdehyde. 5-Phosphooxy-L-lysine + H2O <=> L-2-Aminoadipate 6-semialdehyde + Ammonia + Orthophosphate (R10270, EC 4.2.3.134). Catalysed by 5-phosphonooxy-L-lysine phospho-lyase: 104357872.
  1-(1-Alkenyl)-sn-glycero-3-phosphoethanolamine <=> sn-Glycero-3-phosphoethanolamine. 1-(1-Alkenyl)-sn-glycero-3-phosphoethanolamine + H2O <=> Aldehyde + sn-Glycero-3-phosphoethanolamine (R03415, EC 3.3.2.2). Catalysed by alkenylglycerophosphocholine hydrolase: TMEM86A (104365267).
  N6,N6,N6-Trimethyl-L-lysine <=> (3S)-3-Hydroxy-N6,N6,N6-trimethyl-L-lysine. N6,N6,N6-Trimethyl-L-lysine + 2-Oxoglutarate + Oxygen <=> (3S)-3-Hydroxy-N6,N6,N6-trimethyl-L-lysine + Succinate + CO2 (R03451, EC 1.14.11.8). Catalysed by trimethyllysine dioxygenase: TMLHE (104365867).
  1D-myo-Inositol 3,4,5,6-tetrakisphosphate <=> 1D-myo-Inositol 1,3,4,5,6-pentakisphosphate. ATP + 1D-myo-Inositol 3,4,5,6-tetrakisphosphate <=> ADP + 1D-myo-Inositol 1,3,4,5,6-pentakisphosphate (R03479, EC 2.7.1.134). Catalysed by inositol-1,3,4-trisphosphate 5/6-kinase / inositol-tetrakisphosphate 1-kinase: ITPK1.
  Phylloquinone <=> Vitamin K1 epoxide. Phylloquinone + Oxidized dithiothreitol + H2O <=> Vitamin K1 epoxide + Dithiothreitol (R03511, EC 1.17.4.4). Catalysed by vitamin-K-epoxide reductase (warfarin-sensitive): VKORC1L1 (104366804).
  Vitamin K1 epoxide <=> Phylloquinol. Gla protein + Vitamin K1 epoxide + H2O <=> Gla protein precursor + Phylloquinol + CO2 + Oxygen (R05144, EC 4.1.1.90). Catalysed by vitamin K-dependent gamma-carboxylase: GGCX (116963810).
  2-Hydroxyglutarate <=> 2-Oxoglutarate. 2-Hydroxyglutarate + FAD <=> 2-Oxoglutarate + FADH2 (R03534, EC 1.1.99.2). Catalysed by 2-hydroxyglutarate dehydrogenase: L2HGDH (104359874).
  Carbamate <=> Carbamoyl phosphate. ATP + Carbamate <=> ADP + Carbamoyl phosphate (R01395, EC 6.3.5.5). Catalysed by carbamoyl-phosphate synthase / aspartate carbamoyltransferase / dihydroorotase: CAD.
  L-Selenocysteine <=> L-Alanine + Hydrogen selenide. L-Selenocysteine + Reduced acceptor <=> Hydrogen selenide + L-Alanine + Acceptor (R03599, EC 4.4.1.16). Catalysed by selenocysteine lyase: SCLY (116961480).
  Hydrogen selenide <=> Selenophosphoric acid. ATP + Hydrogen selenide + H2O <=> AMP + Selenophosphoric acid + Orthophosphate (R03595, EC 2.7.9.3). Catalysed by selenide, water dikinase: SEPHS1 (104361729).
  Selenophosphoric acid <=> L-Selenocysteinyl-tRNA(Sec). O-Phosphoseryl-tRNA(Sec) + Selenophosphoric acid + H2O <=> L-Selenocysteinyl-tRNA(Sec) + 2 Orthophosphate (R08224, EC 2.9.1.2). Catalysed by O-phospho-L-seryl-tRNASec:L-selenocysteinyl-tRNA synthase: SEPSECS (104364276).
  Linoleate <=> Phosphatidylcholine. Phosphatidylcholine + H2O <=> 1-Acyl-sn-glycero-3-phosphocholine + Linoleate (R07064, EC 3.1.1.4). Catalysed by secretory phospholipase A2: PLA2G12A, PLA2G10, PLA2G1B, PLA2G12B, 104360589, 104367625, 104368974, 116960074, PROCA1, PLA2G3; phospholipase B1, membrane-associated: PLB1; cytosolic phospholipase A2: 104359793, 104361972, 104364089, PLA2G4A, PLA2G4C, 104367971, PLA2G4F, 104367973, 104367975; calcium-independent phospholipase A2: PLA2G6.
  Glutaminyl-tRNA <=> L-Glutamine. ATP + L-Glutamine + tRNA(Gln) <=> AMP + Diphosphate + Glutaminyl-tRNA (R03652, EC 6.1.1.18). Catalysed by glutaminyl-tRNA synthetase: QARS1 (104368448).
  L-Dopachrome <=> 5,6-Dihydroxyindole-2-carboxylate (R03673, EC 5.3.3.12). Catalysed by dopachrome tautomerase: DCT (104365935).
  5,6-Dihydroxyindole-2-carboxylate <=> 5,6-Indolequinone-2-carboxylic acid. 2 5,6-Dihydroxyindole-2-carboxylate + Oxygen <=> 2 5,6-Indolequinone-2-carboxylic acid + 2 H2O (R08965, EC 1.14.18.-). Catalysed by tyrosinase-related protein 1: TYRP1 (104363745).
  5,6-Dihydroxyindole <=> Indole-5,6-quinone. 2 5,6-Dihydroxyindole + Oxygen <=> 2 Indole-5,6-quinone + 2 H2O (R04884, EC 1.14.18.1). Catalysed by tyrosinase: TYR.
  Aminoacetone <=> Methylglyoxal. Aminoacetone + H2O + Oxygen <=> Methylglyoxal + Ammonia + Hydrogen peroxide (R02529, EC 1.4.3.21, 1.4.3.4). Catalysed by monoamine oxidase: 104364021, 104364022; primary-amine oxidase: 104356972, 116959951.
  Linoleoyl-CoA <=> gamma-Linolenoyl-CoA. Linoleoyl-CoA + 2 Ferrocytochrome b5 + Oxygen + 2 H+ <=> gamma-Linolenoyl-CoA + 2 Ferricytochrome b5 + 2 H2O (R03814, EC 1.14.19.3). Catalysed by acyl-CoA 6-desaturase (Delta-6 desaturase): FADS2 (104369427).
  Tryparedoxin <=> Tryparedoxin disulfide. 2'-Deoxyribonucleoside diphosphate + Tryparedoxin disulfide + H2O <=> Ribonucleoside diphosphate + Tryparedoxin (R08363, EC 1.17.4.1). Catalysed by ribonucleoside-diphosphate reductase subunit M1: RRM1; ribonucleoside-diphosphate reductase subunit M2: RRM2, RRM2B.
  Protein lysine <=> Protein N6-methyl-L-lysine. Protein lysine + S-Adenosyl-L-methionine <=> Protein N6-methyl-L-lysine + S-Adenosyl-L-homocysteine (R03875, EC 2.1.1.354, 2.1.1.355, 2.1.1.356, 2.1.1.357, 2.1.1.359, 2.1.1.360, 2.1.1.361, 2.1.1.364, 2.1.1.367, 2.1.1.370, 2.1.1.371, 2.1.1.60). Catalysed by [histone H3]-lysine9 N-methyltransferase (ecotropic virus integration site 1 protein): MECOM (104365039); [histone H3]-lysine4 N-trimethyltransferase ASH1L: ASH1L (104365486); [histone H3]-lysine4 N-trimethyltransferase MLL1: KMT2A (104359457); [histone H3]-lysine4 N-trimethyltransferase MLL2: KMT2D (116963045); [histone H3]-lysine4 N-trimethyltransferase MLL3: KMT2C (104366519); [histone H3]-lysine4 N-trimethyltransferase MLL5: KMT2E (104361303); [histone H3]-lysine9 N-trimethyltransferase SUV39H: SUV39H2 (104358970); [histone H3]-lysine9 N-trimethyltransferase EHMT: EHMT1 (104366265); [histone H3]-lysine4 N-trimethyltransferase SETD1: SETD1B (104357553); [histone H3]-lysine36 N-trimethyltransferase: SETD2 (104358172); [histone H3]-lysine36 N-dimethyltransferase NSD2: NSD2 (104365652); [histone H3]-lysine4 N-dimethyltransferase / [histone H3]-lysine27 N-dimethyltransferase: NSD3 (104369158); [histone H3]-lysine4/36 N-trimethyltransferase SMYD: SMYD2 (104357720), SMYD1 (104360191), SMYD3 (104361677); [histone H3]-lysine79 N-trimethyltransferase: DOT1L (104363231); [histone H4]-lysine20 N-methyltransferase SETD8: KMT5A (104355475); [histone H3]-lysine27 N-trimethyltransferase EZH2: EZH2 (104356937); [histone H3]-lysine4 N-methyltransferase: SETD7 (104355912); [histone H3]-lysine9 N-trimethyltransferase PRDM2: PRDM2 (104368416); [histone H3]-lysine36 N-dimethyltransferase SETMAR: 104362779; [histone H3]-lysine36 N-dimethyltransferase NSD1: NSD1 (104364331); [histone H3]-lysine27 N-trimethyltransferase EZH1: 104365743, 122152827; [histone H3]-lysine9 N-trimethyltransferase SETDB2: SETDB2 (104356304); calmodulin-lysine N-methyltransferase: CAMKMT (104363987); [histone H4]-lysine20 N-methyltransferase PRDM6: PRDM6 (104362362); [histone H3]-lysine9 N-methyltransferase: PRDM16 (104362631).
  Protein N6-methyl-L-lysine <=> Protein N6,N6-dimethyl-L-lysine. S-Adenosyl-L-methionine + Protein N6-methyl-L-lysine <=> S-Adenosyl-L-homocysteine + Protein N6,N6-dimethyl-L-lysine (R04866, EC 2.1.1.354, 2.1.1.355, 2.1.1.356, 2.1.1.357, 2.1.1.359, 2.1.1.360, 2.1.1.362, 2.1.1.370, 2.1.1.371, 2.1.1.60). Catalysed by [histone H3]-lysine4 N-trimethyltransferase ASH1L: ASH1L; [histone H3]-lysine4 N-trimethyltransferase MLL1: KMT2A; [histone H3]-lysine4 N-trimethyltransferase MLL2: KMT2D; [histone H3]-lysine4 N-trimethyltransferase MLL3: KMT2C; [histone H3]-lysine4 N-trimethyltransferase MLL5: KMT2E; [histone H3]-lysine9 N-trimethyltransferase SUV39H: SUV39H2; [histone H3]-lysine9 N-trimethyltransferase EHMT: EHMT1; [histone H3]-lysine4 N-trimethyltransferase SETD1: SETD1B; [histone H3]-lysine36 N-trimethyltransferase: SETD2; [histone H3]-lysine36 N-dimethyltransferase NSD2: NSD2; [histone H3]-lysine4 N-dimethyltransferase / [histone H3]-lysine27 N-dimethyltransferase: NSD3; [histone H3]-lysine4/36 N-trimethyltransferase SMYD: SMYD2, SMYD1, SMYD3; [histone H3]-lysine79 N-trimethyltransferase: DOT1L; [histone H4]-N-methyl-L-lysine20 N-methyltransferase: KMT5B (104357837); [histone H3]-lysine27 N-trimethyltransferase EZH2: EZH2; [histone H3]-lysine9 N-trimethyltransferase PRDM2: PRDM2; [histone H3]-lysine36 N-dimethyltransferase SETMAR: 104362779; [histone H3]-lysine36 N-dimethyltransferase NSD1: NSD1; [histone H3]-lysine27 N-trimethyltransferase EZH1: 104365743, 122152827; [histone H3]-lysine9 N-trimethyltransferase SETDB2: SETDB2; calmodulin-lysine N-methyltransferase: CAMKMT.
  Protein N6,N6-dimethyl-L-lysine <=> Protein N6,N6,N6-trimethyl-L-lysine. S-Adenosyl-L-methionine + Protein N6,N6-dimethyl-L-lysine <=> S-Adenosyl-L-homocysteine + Protein N6,N6,N6-trimethyl-L-lysine (R04867, EC 2.1.1.354, 2.1.1.355, 2.1.1.356, 2.1.1.359, 2.1.1.360, 2.1.1.366, 2.1.1.60). Catalysed by [histone H3]-lysine4 N-trimethyltransferase ASH1L: ASH1L; [histone H3]-lysine4 N-trimethyltransferase MLL1: KMT2A; [histone H3]-lysine4 N-trimethyltransferase MLL2: KMT2D; [histone H3]-lysine4 N-trimethyltransferase MLL3: KMT2C; [histone H3]-lysine4 N-trimethyltransferase MLL5: KMT2E; [histone H3]-lysine9 N-trimethyltransferase SUV39H: SUV39H2; [histone H3]-lysine9 N-trimethyltransferase EHMT: EHMT1; [histone H3]-N6,N6-dimethyl-lysine9 N-methyltransferase: 116964156, 122152589; [histone H3]-lysine4 N-trimethyltransferase SETD1: SETD1B; [histone H3]-lysine36 N-trimethyltransferase: SETD2; [histone H3]-lysine36 N-dimethyltransferase NSD2: NSD2; [histone H3]-lysine4 N-dimethyltransferase / [histone H3]-lysine27 N-dimethyltransferase: NSD3; [histone H3]-lysine4/36 N-trimethyltransferase SMYD: SMYD2, SMYD1, SMYD3; [histone H3]-lysine79 N-trimethyltransferase: DOT1L; [histone H3]-lysine27 N-trimethyltransferase EZH2: EZH2; [histone H3]-lysine9 N-trimethyltransferase PRDM2: PRDM2; [histone H3]-lysine36 N-dimethyltransferase NSD1: NSD1; [histone H3]-lysine27 N-trimethyltransferase EZH1: 104365743, 122152827; [histone H3]-lysine9 N-trimethyltransferase SETDB2: SETDB2; calmodulin-lysine N-methyltransferase: CAMKMT.
  Glutaminyl-tRNA <=> L-Glutamyl-tRNA(Gln). Glutaminyl-tRNA + L-Glutamate + Orthophosphate + ADP <=> L-Glutamyl-tRNA(Gln) + L-Glutamine + ATP + H2O (R03905, EC 6.3.5.7). Catalysed by aspartyl-tRNA(Asn)/glutamyl-tRNA(Gln) amidotransferase subunit A: QRSL1 (104359651); aspartyl-tRNA(Asn)/glutamyl-tRNA(Gln) amidotransferase subunit B: GATB (104363404); aspartyl-tRNA(Asn)/glutamyl-tRNA(Gln) amidotransferase subunit C: GATC (104355661).
  Chondroitin <=> Dermatan (R04104, EC 5.1.3.19). Catalysed by chondroitin-glucuronate 5-epimerase: DSEL (104362875), DSE (104364275).
  3-Hydroxyisovaleryl-CoA <=> 3-Methylcrotonyl-CoA. 3-Hydroxyisovaleryl-CoA <=> 3-Methylcrotonyl-CoA + H2O (R04137, EC 4.2.1.17). Catalysed by enoyl-CoA hydratase: ECHS1; enoyl-CoA hydratase / 3-hydroxyacyl-CoA dehydrogenase / 3,2-trans-enoyl-CoA isomerase: EHHADH; enoyl-CoA hydratase / long-chain 3-hydroxyacyl-CoA dehydrogenase: HADHA.
  2-Acyl-1-alkyl-sn-glycero-3-phosphate <=> 1-Alkyl-2-acylglycerol. 2-Acyl-1-alkyl-sn-glycero-3-phosphate + H2O <=> 1-Alkyl-2-acylglycerol + Orthophosphate (R04162, EC 3.1.3.4). Catalysed by phospholipid phosphatase: PLPP3, PLPP2, PLPP1.
  Globoside <=> alpha-D-Galactosyl-(1->4)-beta-D-galactosyl-(1->4)-beta-D-glucosyl-(1<->1)-ceramide. alpha-D-Galactosyl-(1->4)-beta-D-galactosyl-(1->4)-beta-D-glucosyl-(1<->1)-ceramide + N-Acetyl-D-galactosamine <=> Globoside + H2O (R04184, EC 3.2.1.52). Catalysed by hexosaminidase: HEXA, HEXB.
  alpha-D-Galactosyl-(1->4)-beta-D-galactosyl-(1->4)-beta-D-glucosyl-(1<->1)-ceramide <=> Lactosylceramide. alpha-D-Galactosyl-(1->4)-beta-D-galactosyl-(1->4)-beta-D-glucosyl-(1<->1)-ceramide + H2O <=> D-Galactose + Lactosylceramide (R03618, EC 3.2.1.22). Catalysed by alpha-galactosidase: GLA.
  (2S,3S)-3-Hydroxy-2-methylbutanoyl-CoA <=> 2-Methylacetoacetyl-CoA. (2S,3S)-3-Hydroxy-2-methylbutanoyl-CoA + NAD+ <=> 2-Methylacetoacetyl-CoA + NADH + H+ (R04203, EC 1.1.1.35). Catalysed by 3-hydroxyacyl-CoA dehydrogenase: HADH; enoyl-CoA hydratase / 3-hydroxyacyl-CoA dehydrogenase / 3,2-trans-enoyl-CoA isomerase: EHHADH.
  (2S,3S)-3-Hydroxy-2-methylbutanoyl-CoA <=> 2-Methylbut-2-enoyl-CoA. (2S,3S)-3-Hydroxy-2-methylbutanoyl-CoA <=> 2-Methylbut-2-enoyl-CoA + H2O (R04204, EC 4.2.1.17). Catalysed by enoyl-CoA hydratase: ECHS1; enoyl-CoA hydratase / 3-hydroxyacyl-CoA dehydrogenase / 3,2-trans-enoyl-CoA isomerase: EHHADH; enoyl-CoA hydratase / long-chain 3-hydroxyacyl-CoA dehydrogenase: HADHA.
  2-Methylbut-2-enoyl-CoA <=> (S)-2-Methylbutanoyl-CoA. (S)-2-Methylbutanoyl-CoA + Acceptor <=> 2-Methylbut-2-enoyl-CoA + Reduced acceptor (R03172, EC 1.3.8.1, 1.3.8.5, 1.3.8.7). Catalysed by butyryl-CoA dehydrogenase: 104359464; acyl-CoA dehydrogenase: ACADM, 104366752; short-chain 2-methylacyl-CoA dehydrogenase: ACADSB.
  2-Aminoethylphosphonate <=> CMP-2-aminoethylphosphonate. CTP + 2-Aminoethylphosphonate <=> Diphosphate + CMP-2-aminoethylphosphonate (R04247, EC 2.7.7.14). Catalysed by ethanolamine-phosphate cytidylyltransferase: PCYT2.
  CMP-2-aminoethylphosphonate <=> Diacylglyceryl-2-aminoethylphosphonate. CMP-2-aminoethylphosphonate + 1,2-Diacyl-sn-glycerol <=> CMP + Diacylglyceryl-2-aminoethylphosphonate (R04920, EC 2.7.8.1). Catalysed by ethanolaminephosphotransferase: 104361458, SELENOI; choline/ethanolamine phosphotransferase: CEPT1.
  trans-3-Hydroxy-L-proline <=> 1-Pyrroline-2-carboxylate. trans-3-Hydroxy-L-proline <=> 1-Pyrroline-2-carboxylate + H2O (R04374, EC 4.2.1.77). Catalysed by trans-L-3-hydroxyproline dehydratase: L3HYPDH (104365648).
  O-1-Alk-1-enyl-2-acyl-sn-glycero-3-phosphoethanolamine <=> 1-Alkyl-2-acylglycerophosphoethanolamine. 1-Alkyl-2-acylglycerophosphoethanolamine + 2 Ferrocytochrome b5 + Oxygen + 2 H+ <=> O-1-Alk-1-enyl-2-acyl-sn-glycero-3-phosphoethanolamine + 2 Ferricytochrome b5 + 2 H2O (R04571, EC 1.14.19.77). Catalysed by plasmanylethanolamine desaturase: 104367064.
  O-1-Alk-1-enyl-2-acyl-sn-glycero-3-phosphoethanolamine <=> 1-Alkenyl-2-acylglycerol. O-1-Alk-1-enyl-2-acyl-sn-glycero-3-phosphoethanolamine + CMP <=> 1-Alkenyl-2-acylglycerol + CDP-ethanolamine (R07384, EC 2.7.8.1). Catalysed by ethanolaminephosphotransferase: 104361458, SELENOI; choline/ethanolamine phosphotransferase: CEPT1.
  O-1-Alk-1-enyl-2-acyl-sn-glycero-3-phosphoethanolamine <=> 2-Acyl-1-(1-alkenyl)-sn-glycero-3-phosphate. O-1-Alk-1-enyl-2-acyl-sn-glycero-3-phosphoethanolamine + H2O <=> 2-Acyl-1-(1-alkenyl)-sn-glycero-3-phosphate + Ethanolamine (R07385, EC 3.1.4.4). Catalysed by phospholipase D1/2: PLD1; phospholipase D3/4: PLD4, PLD3.
  Phosphatidylinositol-3,4,5-trisphosphate <=> 1-Phosphatidyl-D-myo-inositol 4,5-bisphosphate. Phosphatidylinositol-3,4,5-trisphosphate + H2O <=> 1-Phosphatidyl-D-myo-inositol 4,5-bisphosphate + Orthophosphate (R04513, EC 3.1.3.67). Catalysed by phosphatidylinositol-3,4,5-trisphosphate 3-phosphatase and dual-specificity protein phosphatase PTEN: PTEN.
  Phosphatidylinositol-3,4,5-trisphosphate <=> 1-Phosphatidyl-D-myo-inositol 4,5-bisphosphate. ATP + 1-Phosphatidyl-D-myo-inositol 4,5-bisphosphate <=> ADP + Phosphatidylinositol-3,4,5-trisphosphate (R04545, EC 2.7.1.153). Catalysed by phosphatidylinositol-4,5-bisphosphate 3-kinase catalytic subunit alpha/beta/delta: PIK3CD (104363242), PIK3CB (104365341), PIK3CA (104366230); phosphatidylinositol-4,5-bisphosphate 3-kinase catalytic subunit gamma: PIK3CG (104365831).
  D-Galactosyl-N-acetyl-D-galactosaminyl-(N-acetylneuraminyl)-D-galactosyl-D-glucosylceramide <=> N-Acetyl-D-galactosaminyl-(N-acetylneuraminyl)-D-galactosyl-D-glucosylceramide. D-Galactosyl-N-acetyl-D-galactosaminyl-(N-acetylneuraminyl)-D-galactosyl-D-glucosylceramide + H2O <=> N-Acetyl-D-galactosaminyl-(N-acetylneuraminyl)-D-galactosyl-D-glucosylceramide + D-Galactose (R04633, EC 3.2.1.23). Catalysed by beta-galactosidase: GLB1.
  N-Acetyl-D-galactosaminyl-(N-acetylneuraminyl)-D-galactosyl-D-glucosylceramide <=> GM3. N-Acetyl-D-galactosaminyl-(N-acetylneuraminyl)-D-galactosyl-D-glucosylceramide + H2O <=> GM3 + N-Acetyl-D-galactosamine (R04586, EC 3.2.1.52). Catalysed by hexosaminidase: HEXA, HEXB.
  GM3 <=> Lactosylceramide. Lactosylceramide + N-Acetylneuraminate <=> GM3 + H2O (R03491, EC 3.2.1.18). Catalysed by sialidase-2/3/4: NEU2, NEU3, NEU4.
  17alpha,21-Dihydroxy-5beta-pregnane-3,11,20-trione <=> Cortisone. 17alpha,21-Dihydroxy-5beta-pregnane-3,11,20-trione + NADP+ <=> Cortisone + NADPH + H+ (R02893, EC 1.3.1.3). Catalysed by 3-oxo-5-beta-steroid 4-dehydrogenase: AKR1D1.
  Dihydrocortisol <=> Cortisol. Dihydrocortisol + NADP+ <=> Cortisol + NADPH + H+ (R02841, EC 1.3.1.3). Catalysed by 3-oxo-5-beta-steroid 4-dehydrogenase: AKR1D1.
  21-Deoxycortisol <=> 11beta-Hydroxyprogesterone. 21-Deoxycortisol + [Oxidized NADPH---hemoprotein reductase] + H2O <=> 11beta-Hydroxyprogesterone + [Reduced NADPH---hemoprotein reductase] + Oxygen (R04852, EC 1.14.14.19). Catalysed by steroid 17alpha-monooxygenase / 17alpha-hydroxyprogesterone deacetylase: 104366646.
  5-Hydroxyindoleacetaldehyde <=> 5-Hydroxyindoleacetate. 5-Hydroxyindoleacetaldehyde + NAD+ + H2O <=> 5-Hydroxyindoleacetate + H+ + NADH (R04903, EC 1.2.1.3). Catalysed by aldehyde dehydrogenase (NAD+): 104367462, 104367463, ALDH2, ALDH16A1; aldehyde dehydrogenase family 9 member A1: ALDH9A1; aldehyde dehydrogenase family 7 member A1: ALDH7A1.
  5-Hydroxyindoleacetaldehyde <=> 5-Hydroxyindoleacetate. 5-Hydroxyindoleacetaldehyde + Oxygen + H2O <=> 5-Hydroxyindoleacetate + Hydrogen peroxide (R04904, EC 1.2.3.1). Catalysed by aldehyde oxidase: 104368060.
  5-Hydroxykynurenamine <=> 4,6-Dihydroxyquinoline. 5-Hydroxykynurenamine + H2O + Oxygen <=> 4,6-Dihydroxyquinoline + Ammonia + Hydrogen peroxide + H2O (R04908, EC 1.4.3.4). Catalysed by monoamine oxidase: 104364021, 104364022.
  5-Hydroxykynurenamine <=> 5-Hydroxykynurenine. 5-Hydroxykynurenamine + CO2 <=> 5-Hydroxykynurenine (R04909, EC 4.1.1.28). Catalysed by aromatic-L-amino-acid/L-tryptophan decarboxylase: DDC.
  Se-Methyl-L-selenocysteine <=> Methaneselenol. Se-Methyl-L-selenocysteine + H2O <=> Pyruvate + Ammonia + Methaneselenol (R09366, EC 4.4.1.1, 4.4.1.13). Catalysed by kynurenine---oxoglutarate transaminase / cysteine-S-conjugate beta-lyase / glutamine---phenylpyruvate transaminase: KYAT3, KYAT1; cystathionine gamma-lyase: CTH.
  L-Selenocystathionine <=> Selenohomocysteine. L-Selenocystathionine + H2O <=> Selenohomocysteine + Ammonia + Pyruvate (R04941, EC 4.4.1.13). Catalysed by kynurenine---oxoglutarate transaminase / cysteine-S-conjugate beta-lyase / glutamine---phenylpyruvate transaminase: KYAT3, KYAT1.
  Selenohomocysteine <=> L-Selenomethionine. Selenohomocysteine + 5-Methyltetrahydropteroyltri-L-glutamate <=> L-Selenomethionine + Tetrahydropteroyltri-L-glutamate (R09365, EC 2.1.1.13). Catalysed by 5-methyltetrahydrofolate--homocysteine methyltransferase: MTR.
  L-Selenomethionine <=> Methaneselenol. L-Selenomethionine + H2O <=> Methaneselenol + Ammonia + 2-Oxobutanoate (R04770, EC 4.4.1.1). Catalysed by cystathionine gamma-lyase: CTH.
  L-Selenomethionine <=> Selenomethionyl-tRNA(Met). ATP + L-Selenomethionine + tRNA(Met) <=> AMP + Diphosphate + Selenomethionyl-tRNA(Met) (R04773, EC 6.1.1.10). Catalysed by methionyl-tRNA synthetase: MARS1 (104361600), MARS2 (104362243), 122153815.
  D-Urobilinogen <=> Bilirubin beta-diglucuronide. Bilirubin beta-diglucuronide + 2 H2O + 3 Reduced acceptor <=> D-Urobilinogen + 2 D-Glucuronate + 3 Acceptor (R04979, EC 3.2.1.31). Catalysed by beta-glucuronidase: GUSB.
  GA1 <=> GA2. GA1 + H2O <=> GA2 + D-Galactose (R05112, EC 3.2.1.23). Catalysed by beta-galactosidase: GLB1.
  GA2 <=> Lactosylceramide. GA2 + H2O <=> Lactosylceramide + N-Acetyl-D-galactosamine (R03492, EC 3.2.1.52). Catalysed by hexosaminidase: HEXA, HEXB.
  trans-3-Chloroacrylic acid <=> trans-3-Chloroallyl aldehyde. trans-3-Chloroallyl aldehyde + H2O <=> trans-3-Chloroacrylic acid + 2 H+ (R05237, EC 1.2.1.3). Catalysed by aldehyde dehydrogenase (NAD+): 104367462, 104367463, ALDH2, ALDH16A1.
  trans-3-Chloroallyl aldehyde <=> trans-3-Chloro-2-propene-1-ol. trans-3-Chloro-2-propene-1-ol + NAD+ <=> trans-3-Chloroallyl aldehyde + NADH + H+ (R05233, EC 1.1.1.1). Catalysed by S-(hydroxymethyl)glutathione dehydrogenase / alcohol dehydrogenase: 104368469.
  cis-3-Chloroacrylic acid <=> cis-3-Chloroallyl aldehyde. cis-3-Chloroallyl aldehyde + H2O <=> cis-3-Chloroacrylic acid + 2 H+ (R05238, EC 1.2.1.3). Catalysed by aldehyde dehydrogenase (NAD+): 104367462, 104367463, ALDH2, ALDH16A1.
  cis-3-Chloroallyl aldehyde <=> cis-3-Chloro-2-propene-1-ol. cis-3-Chloro-2-propene-1-ol + NAD+ <=> cis-3-Chloroallyl aldehyde + NADH + H+ (R05234, EC 1.1.1.1). Catalysed by S-(hydroxymethyl)glutathione dehydrogenase / alcohol dehydrogenase: 104368469.
  Chloroacetic acid <=> Chloroacetaldehyde. Chloroacetaldehyde + NAD+ + H2O <=> Chloroacetic acid + NADH + H+ (R05286, EC 1.2.1.3). Catalysed by aldehyde dehydrogenase (NAD+): 104367462, 104367463, ALDH2, ALDH16A1.
  1-Phosphatidyl-1D-myo-inositol 3,5-bisphosphate <=> 1-Phosphatidyl-1D-myo-inositol 3-phosphate. ATP + 1-Phosphatidyl-1D-myo-inositol 3-phosphate <=> ADP + 1-Phosphatidyl-1D-myo-inositol 3,5-bisphosphate (R05802, EC 2.7.1.150). Catalysed by 1-phosphatidylinositol-3-phosphate 5-kinase: PIKFYVE (104359704).
  Sialyl-Tn antigen <=> Tn antigen. CMP-N-acetylneuraminate + Tn antigen <=> CMP + Sialyl-Tn antigen (R05911, EC 2.4.3.3). Catalysed by alpha-N-acetylgalactosaminide alpha-2,6-sialyltransferase (sialyltransferase 7A): ST6GALNAC1.
  GT1aalpha <=> GD1a. CMP-N-acetylneuraminate + GD1a <=> CMP + GT1aalpha (R05945). Catalysed by N-acetylgalactosaminide alpha-2,6-sialyltransferase (sialyltransferase 7F): ST6GALNAC6 (116958828).
  GQ1balpha <=> GT1b. CMP-N-acetylneuraminate + GT1b <=> CMP + GQ1balpha (R05951). Catalysed by N-acetylgalactosaminide alpha-2,6-sialyltransferase (sialyltransferase 7F): ST6GALNAC6.
  GD1a <=> GM1b. CMP-N-acetylneuraminate + GM1b <=> CMP + GD1a (R05959, EC 2.4.3.7). Catalysed by N-acetylgalactosaminide alpha-2,6-sialyltransferase (sialyltransferase 7C): ST6GALNAC3; N-acetylgalactosaminide alpha-2,6-sialyltransferase (sialyltransferase 7D): ST6GALNAC4; N-acetylgalactosaminide alpha-2,6-sialyltransferase (sialyltransferase 7E): ST6GALNAC5 (104367739); N-acetylgalactosaminide alpha-2,6-sialyltransferase (sialyltransferase 7F): ST6GALNAC6.
  Forssman antigen <=> Globoside. UDP-N-acetyl-D-galactosamine + Globoside <=> UDP + Forssman antigen (R05965, EC 2.4.1.88). Catalysed by globoside alpha-N-acetylgalactosaminyltransferase: GBGT1.
  Forssman antigen <=> Globoside. H2O + Forssman antigen <=> N-Acetyl-D-galactosamine + Globoside (R05966, EC 3.2.1.49). Catalysed by alpha-N-acetylgalactosaminidase: NAGA (104366462).
  Sialyl-3-paragloboside <=> IV3NeuAc,III3Fuc-nLc4Cer. GDP-L-fucose + Sialyl-3-paragloboside <=> GDP + IV3NeuAc,III3Fuc-nLc4Cer (R06075, EC 2.4.1.65, 2.4.1.-). Catalysed by galactoside 3(4)-fucosyltransferase 3: 104369415; galactoside alpha-1,3-fucosyltransferase 4: FUT4; galactoside alpha-1,3-fucosyltransferase 7: FUT7 (104363834).
  Fuc-Lc4Cer <=> Lc4Cer. GDP-L-fucose + Lc4Cer <=> GDP + Fuc-Lc4Cer (R06155, EC 2.4.1.65). Catalysed by galactoside 3(4)-fucosyltransferase 3: 104369415.
